# Thiamine metabolism - Limnohabitans sp. YIMB22184
KEGG pathway liy00730
Organism: Limnohabitans sp. YIMB22184 (Prokaryotes > Bacteria > Betaproteobacteria > Limnohabitans)
The steps and any description are KEGG's general ones. This genome's genes are matched to them by orthology.
Only part of this genome's gene assignments is listed here.
Class: Metabolism > Metabolism of cofactors and vitamins

[Reactions]
  Thiamin monophosphate => Thiamin diphosphate. ATP + Thiamin monophosphate <=> ADP + Thiamin diphosphate (R00617, EC 2.7.4.16). Catalysed by thiamine-monophosphate kinase: thiL (ACHEXL_11920).
